AGORA 1.03 Leminorella grimontii ATCC 33999 = DSM 5078: Vitamin B12 metabolism
Organism: Leminorella grimontii ATCC 33999 = DSM 5078
16 reactions and 10 genes.

reaction | equation | compartment | EC | gene rule | PMID
CBIAT: Cobinamide adenyltransferase | ATP + Cobinamide + proton <-> Adenosyl cobinamide + triphosphate(5-) | cytosol | 2.5.1.17 | g.206563.CDS.361 | -
ADOCBIK: Adenosyl cobinamide kinase | Adenosyl cobinamide + ATP -> Adenosyl cobinamide phosphate + ADP + proton | cytosol | 2.7.1.156 | g.206563.CDS.958 or g.206563.CDS.2712 | -
ACBIPGT: Adenosyl cobinamide phosphate guanyltransferase | Adenosyl cobinamide phosphate + GTP + proton -> Adenosine-GDP-cobinamide + Diphosphate | cytosol | 2.7.7.62 | g.206563.CDS.958 | -
ADOCBLS: Adenosylcobalamin 5-phosphate synthase | Adenosine-GDP-cobinamide + N1-(alpha-D-ribosyl)-5,6-dimethylbenzimidazole -> Adenosylcobalamin + GMP + proton | cytosol | 2.7.8.26 | g.206563.CDS.418 | -
ADOCBIK2: Adenosyl cobinamide kinase (GTP) | Adenosyl cobinamide + GTP -> Adenosyl cobinamide phosphate + GDP + proton | cytosol | - | g.206563.CDS.958 or g.206563.CDS.2712 | -
CPC8MM: precorrin-8X methylmutase | cobalt-precorrin 8 <-> Cobyrinate | cytosol | 5.4.99.60 | g.206563.CDS.700 | -
CPPPGO2: Oxygen Independent coproporphyrinogen-III oxidase | 2 S-Adenosyl-L-methionine + Coproporphyrinogen III -> 2 carbon dioxide + 2 5-Deoxyadenosine + 2 L-methionine + Protoporphyrinogen IX | cytosol | 1.3.98.3, 1.3.99.22 | g.206563.CDS.1081 | -
PPPGO3: protoporphyrinogen oxidase (anaerobic) | 3 Fumarate + Protoporphyrinogen IX -> Protoporphyrin + 3 Succinate | cytosol | 1.3.3.4 | g.206563.CDS.3290 | -
CYRDAAT: cob(I)yrinic acid a,c-diamide adenosyltransferase | ATP + Cob(I)yrinate a,c diamide + proton -> Adenosyl cobyrinate diamide + triphosphate(5-) | cytosol | 2.5.1.17 | g.206563.CDS.361 | -
ADCYRS: adenosylcobyric acid synthase (glutamine-hydrolysing) | Adenosyl cobyrinate diamide + 4 ATP + 4 L-glutamine + 4 Water -> adenosyl-cobyric acid + 4 ADP + 4 L-glutamate(1-) + 4 proton + 4 hydrogenphosphate | cytosol | 6.3.5.10 | g.206563.CDS.830 | -
PC8XM: precorrin-8X methylmutase | proton + Precorrin 8 -> Hydrogenobyrinate | cytosol | 5.4.99.61 | g.206563.CDS.700 | -
RZ5PP: alpha-ribazole 5-phosphate phosphatase | N1-(5-Phospho-alpha-D-ribosyl)-5,6-dimethylbenzimidazole + Water -> hydrogenphosphate + N1-(alpha-D-ribosyl)-5,6-dimethylbenzimidazole | cytosol | 3.1.3.73 | g.206563.CDS.527 | -
UPP3MT3: S adenosyl L methionine uroporphyrinogen III C methyltransferase | S-Adenosyl-L-methionine + Uroporphyrinogen III <-> S-Adenosyl-L-homocysteine + proton + Precorrin 1 | cytosol | - | g.206563.CDS.1750 | -
P1CM: S adenosyl L methionine precorrin 1 C methyltransferase | S-Adenosyl-L-methionine + Precorrin 1 <-> S-Adenosyl-L-homocysteine + dihydrosirohydrochlorin | cytosol | - | g.206563.CDS.1750 | -
SHCHD2: sirohydrochlorin dehydrogenase (NAD) | dihydrosirohydrochlorin + Nicotinamide adenine dinucleotide -> proton + Nicotinamide adenine dinucleotide - reduced + sirohydrochlorin | cytosol | 1.3.1.76 | unknown gene | -
SHCHF: sirohydrochlorin ferrochelatase | Fe2+ + sirohydrochlorin -> 3 proton + Siroheme | cytosol | 4.99.1.4 | g.206563.CDS.1750 | -

Genes: g.206563.CDS.958, g.206563.CDS.830, g.206563.CDS.2712, g.206563.CDS.418, g.206563.CDS.361, g.206563.CDS.700, g.206563.CDS.1081, g.206563.CDS.1750, g.206563.CDS.3290, g.206563.CDS.527